Murein Recycling in Escherichia coli str. K-12 substr. MG1655
Subsystem of eco_can_v1 (matthewmoore1/Limonene-Project), a genome-scale metabolic model of Escherichia coli str. K-12 substr. MG1655. It holds 38 reactions and 29 genes.
The model file names no subsystems; reactions are grouped by the subsystem or pathway that their identifiers have in BiGG, VMH, KEGG or MetaCyc, so a group may be only a fragment of its pathway.

reaction | equation | compartment | EC | gene rule | PMID
ALAALAD: D-alanine-D-alanine dipeptidase | D-Alanyl-D-alanine + H2O → 2 D-Alanine | cytoplasm | 3.4.13.22 | ddpX [b1488] | -
MDDEP2pp: murein D,D-endopeptidase (murein3px4p) (periplasm) | H2O + two disacharide linked murein units, tripeptide crosslinked tetrapeptide (A2pm->D-ala) (middle of chain) → two linked disacharide tetrapeptide and tripeptide murein units (uncrosslinked, middle of chain) | periplasm | - | dacB [b3182] or mepA [b2328] or pbpG [b2134] | -
MLTGY2pp: murein lytic transglycosylase (murein4p3p) (periplasm) | two linked disacharide tetrapeptide and tripeptide murein units (uncrosslinked, middle of chain) → N-Acetyl-D-glucosamine(anhydrous)N-Acetylmuramyl-tripeptide + N-Acetyl-D-glucosamine(anhydrous)N-Acetylmuramyl-tetrapeptide | periplasm | - | emtA [b1193] or mltF [b2558] or mltC [b2963] or slt [b4392] or mltA [b2813] or mltB [b2701] | -
AGM3PApp: N-Acetyl-D-glucosamine(anhydrous)N-Acetylmuramyl-tripeptide amidase (periplasm) | N-Acetyl-D-glucosamine(anhydrous)N-Acetylmuramyl-tripeptide + H2O → L-alanine-D-glutamate-meso-2,6-diaminoheptanedioate + N-Acetyl-D-glucosamine(anhydrous)N-Acetylmuramic acid | periplasm | - | amiA [b2435] or amiC [b2817] or amiB [b4169] | -
3PEPTabcpp: tripeptide (LalaDgluMdap) transport via ABC system (periplasm) | L-alanine-D-glutamate-meso-2,6-diaminoheptanedioate [periplasm] + ATP [cytoplasm] + H2O [cytoplasm] → L-alanine-D-glutamate-meso-2,6-diaminoheptanedioate [cytoplasm] + ADP [cytoplasm] + H+ [cytoplasm] + Phosphate [cytoplasm] | several | - | mppA [b1329] and oppB [b1244] and oppC [b1245] and oppD [b1246] and oppF [b1247] | -
LADGMDH: L-alanyl-gamma-D-glutamyl-meso-diaminopimelate hydrolase | L-alanine-D-glutamate-meso-2,6-diaminoheptanedioate + H2O → meso-2,6-Diaminoheptanedioate + L-alanine-D-glutamate | cytoplasm | - | mpaA [b1326] | -
ALAGLUE: L-alanyl-gamma-glutamate epimerase | L-alanine-D-glutamate ⇌ L-alanine-L-glutamate | cytoplasm | 5.1.1.20 | ycjG [b1325] | -
LALGP: L-alanyl-gamma-L-glutamate peptidase | L-alanine-L-glutamate + H2O → L-Alanine + L-Glutamate | cytoplasm | 3.4.13.18 | pepD [b0237] | -
UM3PL: UDP-N-acetylmuramate:L-alanyl-gamma-D-glutamyl-meso-diaminopimelate ligase | L-alanine-D-glutamate-meso-2,6-diaminoheptanedioate + ATP + UDP-N-acetylmuramate → ADP + H+ + Phosphate + UDP-N-acetylmuramoyl-L-alanyl-D-gamma-glutamyl-meso-2,6-diaminopimelate | cytoplasm | - | mpl [b4233] | -
AGMt2pp: GlcNAc-anhMurNAc transport in via proton symport (periplasm) | N-Acetyl-D-glucosamine(anhydrous)N-Acetylmuramic acid [periplasm] + H+ [periplasm] → N-Acetyl-D-glucosamine(anhydrous)N-Acetylmuramic acid [cytoplasm] + H+ [cytoplasm] | several | - | ampG [b0433] | -
AGMH: N-Acetyl-D-glucosamine(anhydrous)N-Acetylmuramyl beta -1,4-N-acetylglucosaminidase | N-Acetyl-D-glucosamine(anhydrous)N-Acetylmuramic acid + H2O → N-Acetyl-D-glucosamine + 1,6-anhydrous-N-Acetylmuramate | cytoplasm | - | nagZ [b1107] | -
ACGAMK: N-acetylglucosamine kinase | N-Acetyl-D-glucosamine + ATP → N-Acetyl-D-glucosamine 6-phosphate + ADP + H+ | cytoplasm | 2.7.1.59 | nagK [b1119] | -
ANHMK: 1,6-anhydrous-N-Acetylmuramate kinase | 1,6-anhydrous-N-Acetylmuramate + ATP + H2O → N-acetylmuramate 6-phosphate + ADP + H+ | cytoplasm | - | anmK [b1640] | -
AGM3Pt2pp: GlcNAc-anhMurNAc tripeptide transport in via proton symport (periplasm) | N-Acetyl-D-glucosamine(anhydrous)N-Acetylmuramyl-tripeptide [periplasm] + H+ [periplasm] → N-Acetyl-D-glucosamine(anhydrous)N-Acetylmuramyl-tripeptide [cytoplasm] + H+ [cytoplasm] | several | - | ampG [b0433] | -
AGM3PA: N-Acetyl-D-glucosamine(anhydrous)N-Acetylmuramyl-tripeptide amidase | N-Acetyl-D-glucosamine(anhydrous)N-Acetylmuramyl-tripeptide + H2O → L-alanine-D-glutamate-meso-2,6-diaminoheptanedioate + N-Acetyl-D-glucosamine(anhydrous)N-Acetylmuramic acid | cytoplasm | - | ampD [b0110] | -
AGM3PH: N-Acetyl-D-glucosamine(anhydrous)N-Acetylmuramyl-tripeptide beta -1,4-N-acetylglucosaminidase | N-Acetyl-D-glucosamine(anhydrous)N-Acetylmuramyl-tripeptide + H2O → N-Acetyl-D-glucosamine + 1,6-anhydrous-N-Acetylmuramyl-tripeptide | cytoplasm | - | nagZ [b1107] | -
AM3PA: anhydrous-N-Acetylmuramyl-tripeptide amidase | 1,6-anhydrous-N-Acetylmuramyl-tripeptide + H2O → L-alanine-D-glutamate-meso-2,6-diaminoheptanedioate + 1,6-anhydrous-N-Acetylmuramate | cytoplasm | - | ampD [b0110] | -
AGM4PApp: N-Acetyl-D-glucosamine(anhydrous)N-Acetylmuramyl-tetrapeptide amidase (periplasm) | N-Acetyl-D-glucosamine(anhydrous)N-Acetylmuramyl-tetrapeptide + H2O → L-alanine-D-glutamate-meso-2,6-diaminoheptanedioate-D-alanine + N-Acetyl-D-glucosamine(anhydrous)N-Acetylmuramic acid | periplasm | - | amiA [b2435] or amiC [b2817] or amiB [b4169] | -
4PCPpp: tetrapeptide L,D-carboxypeptidase (periplasm) | L-alanine-D-glutamate-meso-2,6-diaminoheptanedioate-D-alanine + H2O → L-alanine-D-glutamate-meso-2,6-diaminoheptanedioate + D-Alanine | periplasm | - | - | -
4PEPTabcpp: tetrapeptide (LalaDgluMdapDala) transport via ABC system (periplasm) | L-alanine-D-glutamate-meso-2,6-diaminoheptanedioate-D-alanine [periplasm] + ATP [cytoplasm] + H2O [cytoplasm] → L-alanine-D-glutamate-meso-2,6-diaminoheptanedioate-D-alanine [cytoplasm] + ADP [cytoplasm] + H+ [cytoplasm] + Phosphate [cytoplasm] | several | - | oppA [b1243] and oppB [b1244] and oppC [b1245] and oppD [b1246] and oppF [b1247] | -
4PCP: tetrapeptide L,D-carboxypeptidase | L-alanine-D-glutamate-meso-2,6-diaminoheptanedioate-D-alanine + H2O → L-alanine-D-glutamate-meso-2,6-diaminoheptanedioate + D-Alanine | cytoplasm | - | ldcA [b1192] | -
UM4PL: UDP-N-acetylmuramate:L-alanyl-gamma-D-glutamyl-meso-diaminopimelate-D-alanine ligase | L-alanine-D-glutamate-meso-2,6-diaminoheptanedioate-D-alanine + ATP + UDP-N-acetylmuramate → ADP + H+ + Phosphate + UDP-N-acetylmuramoyl-L-alanyl-D-gamma-glutamyl-meso-2,6-diaminopimelate-D-alanine | cytoplasm | - | mpl [b4233] | -
UM4PCP: UDP-N-acetylmuramoyl-L-alanyl-D-gamma-glutamyl-meso-2,6-diaminopimelate-D-alanine L,D-carboxypeptidase | H2O + UDP-N-acetylmuramoyl-L-alanyl-D-gamma-glutamyl-meso-2,6-diaminopimelate-D-alanine → D-Alanine + UDP-N-acetylmuramoyl-L-alanyl-D-gamma-glutamyl-meso-2,6-diaminopimelate | cytoplasm | - | ldcA [b1192] | -
AGM4PCPpp: N-Acetyl-D-glucosamine(anhydrous)N-Acetylmuramyl-tetrapeptide L,D-carboxypeptidase (periplasmic) | N-Acetyl-D-glucosamine(anhydrous)N-Acetylmuramyl-tetrapeptide + H2O → D-Alanine + N-Acetyl-D-glucosamine(anhydrous)N-Acetylmuramyl-tripeptide | periplasm | - | - | -
AGM4Pt2pp: GlcNAc-anhMurNAc tetrapeptide transport in via proton symport (periplasm) | N-Acetyl-D-glucosamine(anhydrous)N-Acetylmuramyl-tetrapeptide [periplasm] + H+ [periplasm] → N-Acetyl-D-glucosamine(anhydrous)N-Acetylmuramyl-tetrapeptide [cytoplasm] + H+ [cytoplasm] | several | - | ampG [b0433] | -
AGM4PA: N-Acetyl-D-glucosamine(anhydrous)N-Acetylmuramyl-tetrapeptide amidase | N-Acetyl-D-glucosamine(anhydrous)N-Acetylmuramyl-tetrapeptide + H2O → L-alanine-D-glutamate-meso-2,6-diaminoheptanedioate-D-alanine + N-Acetyl-D-glucosamine(anhydrous)N-Acetylmuramic acid | cytoplasm | - | ampD [b0110] | -
AGM4PCP: N-Acetyl-D-glucosamine(anhydrous)N-Acetylmuramyl-tetrapeptide L,D-carboxypeptidase | N-Acetyl-D-glucosamine(anhydrous)N-Acetylmuramyl-tetrapeptide + H2O → D-Alanine + N-Acetyl-D-glucosamine(anhydrous)N-Acetylmuramyl-tripeptide | cytoplasm | - | ldcA [b1192] | -
AGM4PH: N-Acetyl-D-glucosamine(anhydrous)N-Acetylmuramyl-tetrapeptide beta -1,4-N-acetylglucosaminidase | N-Acetyl-D-glucosamine(anhydrous)N-Acetylmuramyl-tetrapeptide + H2O → N-Acetyl-D-glucosamine + 1,6-anhydrous-N-Acetylmuramyl-tetrapeptide | cytoplasm | - | nagZ [b1107] | -
AM4PA: anhydrous-N-Acetylmuramyl-tetrapeptide amidase | 1,6-anhydrous-N-Acetylmuramyl-tetrapeptide + H2O → L-alanine-D-glutamate-meso-2,6-diaminoheptanedioate-D-alanine + 1,6-anhydrous-N-Acetylmuramate | cytoplasm | - | ampD [b0110] | -
AM4PCP: anhydrous-N-Acetylmuramyl-tetrapeptide L,D-carboxypeptidase | 1,6-anhydrous-N-Acetylmuramyl-tetrapeptide + H2O → D-Alanine + 1,6-anhydrous-N-Acetylmuramyl-tripeptide | cytoplasm | - | ldcA [b1192] | -
MDDEP3pp: murein D,D-endopeptidase (murein5px4p) (periplasm) | H2O + two disacharide linked murein units, pentapeptide crosslinked tetrapeptide (A2pm->D-ala) (middle of chain) → two linked disacharide pentapeptide and tetrapeptide murein units (uncrosslinked, middle of chain) | periplasm | - | dacB [b3182] or mepA [b2328] or pbpG [b2134] | -
MDDEP4pp: murein D,D-endopeptidase (murein4px4px4p) (periplasm) | H2O + three disacharide linked murein units (tetrapeptide crosslinked tetrapeptide (A2pm->D-ala) & tetrapeptide corsslinked tetrapeptide (A2pm->D-ala)) (middle of chain) → three disacharide linked murein units (tetrapeptide crosslinked tetrapeptide (A2pm->D-ala), one uncrosslinked tetrapaptide) (middle of chain) | periplasm | - | dacB [b3182] or mepA [b2328] or pbpG [b2134] | -
MLTGY4pp: murein lytic transglycosylase (murein4px4p4p) (periplasm) | three disacharide linked murein units (tetrapeptide crosslinked tetrapeptide (A2pm->D-ala), one uncrosslinked tetrapaptide) (middle of chain) → N-Acetyl-D-glucosamine(anhydrous)N-Acetylmuramyl-tetrapeptide + two disacharide linked murein units, tetrapeptide corsslinked tetrapeptide (A2pm->D-ala) (middle of chain) | periplasm | - | mltB [b2701] or emtA [b1193] or mltC [b2963] or mltF [b2558] or slt [b4392] or mltA [b2813] | -
MDDEP1pp: murein D,D-endopeptidase (murein4px4p) (periplasm) | H2O + two disacharide linked murein units, tetrapeptide corsslinked tetrapeptide (A2pm->D-ala) (middle of chain) → two linked disacharide tetrapeptide murein units (uncrosslinked, middle of chain) | periplasm | - | dacB [b3182] or mepA [b2328] or pbpG [b2134] | -
MLTGY1pp: murein lytic transglycosylase (murein4p4p) (periplasm) | two linked disacharide tetrapeptide murein units (uncrosslinked, middle of chain) → 2 N-Acetyl-D-glucosamine(anhydrous)N-Acetylmuramyl-tetrapeptide | periplasm | - | mltF [b2558] or mltC [b2963] or slt [b4392] or mltA [b2813] or mltB [b2701] or emtA [b1193] | -
MLDEP1pp: murein L,D-endopeptidase (murein3px3p) (periplasm) | H2O + two disacharide linked murein units, tripeptide crosslinked tripeptide (A2pm->A2pm) (middle of chain) → two linked disacharide tripeptide murein units (uncrosslinked, middle of chain) | periplasm | - | - | -
MLTGY3pp: murein lytic transglycosylase (murein3p3p) (periplasm) | two linked disacharide tripeptide murein units (uncrosslinked, middle of chain) → 2 N-Acetyl-D-glucosamine(anhydrous)N-Acetylmuramyl-tripeptide | periplasm | - | emtA [b1193] or mltC [b2963] or mltF [b2558] or slt [b4392] or mltA [b2813] or mltB [b2701] | -
MLDEP2pp: murein L,D-endopeptidase (murein5px3p) (periplasm) | H2O + two disacharide linked murein units, pentapeptide corsslinked tripeptide (A2pm->A2pm) (middle of chain) → two linked disacharide pentapeptide and tripeptide murein units (uncrosslinked, middle of chain) | periplasm | - | - | -